Escherichia coli str. K-12 substr. MG1655 (brsynth/rpExtractSink): metacyc:glycerol degradation to butanol
Organism: Escherichia coli K-12
6 reactions and 9 genes.
The model file names no subsystems; reactions are grouped by the subsystem or pathway that their identifiers have in BiGG, VMH, KEGG or MetaCyc, so a group may be only a fragment of its pathway.

1. R435A649E, EC 5.4.2.11, 5.4.2.12
   3-phospho-D-glycerate <=> 2-phospho-D-glycerate  (cytoplasm)
   Genes: GPMA_ECOLI or GPMB_ECOLI or GPMI_ECOLI

2. RD3DAA704, EC 4.2.1.11
   2-phospho-D-glycerate <=> H2O + phosphoenolpyruvate  (cytoplasm)
   Genes: ENO_ECOLI

3. RC978DBA, EC 2.7.1.40
   H(+) + ADP + phosphoenolpyruvate => pyruvate + ATP  (cytoplasm)
   Genes: KPYK1_ECOLI or KPYK2_ECOLI

4. RFDE90BF1, EC 2.7.2.3
   3-phospho-D-glycerate + ATP <=> 3-phospho-D-glyceroyl phosphate + ADP  (cytoplasm)
   Genes: PGK_ECOLI

5. R95BAE1CE, EC 1.2.1.12, 1.2.1.59
   H(+) + NADH + 3-phospho-D-glyceroyl phosphate <=> D-glyceraldehyde 3-phosphate + NAD(+) + phosphate  (cytoplasm)
   Genes: G3P1_ECOLI

6. R9FED80B1, EC 5.3.1.1
   D-glyceraldehyde 3-phosphate <=> dihydroxyacetone phosphate  (cytoplasm)
   Genes: TPIS_ECOLI